Gut microbiome atlas model msp_0720: Glyoxylate and dicarboxylate metabolism
Organism: [Clostridium] sp. CAG:1024 (metagenomic species pangenome msp_0720)
7 reactions.
The model file names no subsystems; reactions are grouped by the subsystem or pathway that their identifiers have in BiGG, VMH, KEGG or MetaCyc, so a group may be only a fragment of its pathway.

1. (R,R)-Tartrate hydro-lyase (rxn00245), EC 4.2.1.32, 4.2.1.81
   Tartrate → H2O + Oxaloacetate  (cytosol)

2. 4-Hydroxy-2-oxoglutarate glyoxylate-lyase (rxn00328), EC 4.1.3.16, 4.1.1.3, 4.1.2.14
   4-Hydroxy-2-oxoglutarate → Pyruvate + Glyoxalate  (cytosol)

3. Glycolate:NAD+ oxidoreductase (rxn00512), EC 1.1.1.26, 1.1.1.29
   NADH + Glyoxalate + H+ → NAD + Glycolate  (cytosol)

4. (S)-2-Hydroxy-acid:oxygen 2-oxidoreductase (rxn00333), EC 1.1.3.15
   O2 + Glycolate → H2O2 + Glyoxalate  (cytosol)

5. glycolaldehyde:NAD+ oxidoreductase (rxn00979), EC 1.2.1.21
   H2O + NAD + Glycolaldehyde → NADH + 2 H+ + Glycolate  (cytosol)

6. 2-Phosphoglycolate phosphohydrolase (rxn00980), EC 3.1.3.18
   H2O + 2-Phosphoglycolate → Phosphate + H+ + Glycolate  (cytosol)

7. (R)-3-Hydroxybutanoyl-CoA:NADP+ oxidoreductase (rxn01453), EC 1.1.1.36
   NADPH + H+ + Acetoacetyl-CoA → NADP + (R)-3-Hydroxybutanoyl-CoA  (cytosol)